Carbon fixation pathways in prokaryotes in Corynebacterium pseudotuberculosis 316
Subsystem of Path2Models BMID000000141585, a genome-scale metabolic model of Corynebacterium pseudotuberculosis 316. It holds 24 reactions and 36 genes.
The model assigns no subsystems; reactions are grouped by the KEGG pathway of their KEGG reaction, so a group may be only a fragment of its pathway. Arrows are two-way because the pipeline did not curate directions.

1. isocitrate hydro-lyase (cis-aconitate-forming) (MNXR30609_i), EC 4.2.1.3
   H2O + cis-aconitate(3-) <=> isocitrate(3-)  (intracellular)
   Genes: Cp316_1122
   KEGG R01900

2. Isocitrate:NADP+ oxidoreductase (decarboxylating) (MNXR31729_i), EC 1.1.1.42
   CO(2) + 2-oxoglutarate + NADPH <=> NADP(+) + isocitrate(3-)  (intracellular)
   Genes: Cp316_0480
   KEGG R00267

3. 5,10-methylenetetrahydrofolate:NADP+ oxidoreductase (MNXR3642_i), EC 1.5.1.5
   (6R)-5,10-methylenetetrahydrofolate + NADP(+) <=> (6R)-5,10-methenyltetrahydrofolate + NADPH  (intracellular)
   Genes: Cp316_0469
   KEGG R01220

4. 5,10-Methenyltetrahydrofolate 5-hydrolase (decyclizing) (MNXR3641_i), EC 3.5.4.9, 6.3.4.3
   H2O + (6R)-5,10-methenyltetrahydrofolate <=> H(+) + 10-formyltetrahydrofolate(2-)  (intracellular)
   Genes: Cp316_0469
   KEGG R01655

5. Formate:tetrahydrofolate ligase (ADP-forming) (MNXR2319_i), EC 3.5.4.9, 6.3.4.3
   ATP + formate + (6S)-5,6,7,8-tetrahydrofolate <=> 10-formyltetrahydrofolate(2-) + ADP + phosphate  (intracellular)
   Genes: Cp316_1085 or Cp316_0667 or Cp316_0668 or Cp316_1894
   KEGG R00943

6. citrate hydro-lyase (cis-aconitate-forming) (MNXR443_i), EC 4.2.1.3, 4.2.1.4
   H2O + cis-aconitate(3-) <=> citrate  (intracellular)
   Genes: Cp316_1122
   KEGG R01325

7. acetyl-CoA:oxaloacetate C-acetyltransferase [(pro-S)-carboxymethyl-forming, ADP-phosphorylating] (MNXR389_i), EC 2.3.3.8, 4.1.3.6
   CoA + citrate + ATP <=> acetyl-CoA(4-) + oxaloacetate + ADP + phosphate  (intracellular)
   Genes: Cp316_0625 or Cp316_0673 or Cp316_1207
   KEGG R00352

8. acetyl-CoA:phosphate acetyltransferase (MNXR4502_i), EC 2.3.1.8
   CoA + acetyl phosphate(2-) <=> acetyl-CoA(4-) + phosphate  (intracellular)
   Genes: Cp316_1890
   KEGG R00230

9. Acetyl-CoA:carbon-dioxide ligase (ADP-forming) (MNXR358_i), EC 6.4.1.2
   H(+) + malonyl-CoA(5-) + ADP + phosphate <=> acetyl-CoA(4-) + ATP + bicarbonate  (intracellular)
   Genes: Cp316_0627 or Cp316_0500
   KEGG R00742

10. Pyruvate:carbon-dioxide ligase (ADP-forming) (MNXR4112_i), EC 6.4.1.1
   pyruvate + ATP + bicarbonate <=> H(+) + oxaloacetate + ADP + phosphate  (intracellular)
   Genes: Cp316_0497 or Cp316_0584
   KEGG R00344

11. (S)-malate:NAD+ oxidoreductase (MNXR3464_i), EC 1.1.1.299, 1.1.1.37, 1.1.1.38
   H(+) + NADH(2-) + oxaloacetate <=> NAD(+) + (S)-malate  (intracellular)
   Genes: Cp316_1633
   KEGG R00342

12. (S)-malate hydro-lyase (fumarate-forming) (MNXR2338_i), EC 4.2.1.2
   H2O + fumarate(2-) <=> (S)-malate  (intracellular)
   Genes: Cp316_0763
   KEGG R01082

13. 5-methyltetrahydrofolate:NAD+ oxidoreductase (MNXR3644_i), EC 1.5.1.20
   H(+) + NADH(2-) + (6R)-5,10-methylenetetrahydrofolate <=> 5-methyltetrahydrofolate(2-) + NAD(+)  (intracellular)
   Genes: Cp316_1464
   KEGG R07168

14. phosphate:oxaloacetate carboxy-lyase (adding phosphate;phosphoenolpyruvate-forming) (MNXR4381_i), EC 4.1.1.31
   H(+) + oxaloacetate + phosphate <=> CO(2) + H2O + phosphoenolpyruvate  (intracellular)
   Genes: Cp316_1151 or Cp316_2000
   KEGG R00345

15. pyruvate:ferredoxin 2-oxidoreductase (CoA-acetylating) (MNXR56605_i), EC 1.2.7.-, 1.2.7.1
   H(+) + CO(2) + reduced ferredoxin + acetyl-CoA(4-) <=> CoA + oxidized ferredoxin + pyruvate  (intracellular)
   Genes: Cp316_0249 or Cp316_0261 or Cp316_0496 or Cp316_1538
   KEGG R01196

16. 2-oxoglutarate:ferredoxin oxidoreductase (decarboxylating) (MNXR3972_i), EC 1.2.7.3
   2 H(+) + CO(2) + 2 reduced ferredoxin + succinyl-CoA(5-) <=> CoA + 2 oxidized ferredoxin + 2-oxoglutarate  (intracellular)
   Genes: Cp316_0249 or Cp316_0496 or Cp316_1497
   KEGG R01197

17. ATP:pyruvate,water phosphotransferase (MNXR4414_i), EC 2.7.9.2
   H2O + pyruvate + ATP <=> 2 H(+) + AMP + phosphoenolpyruvate + phosphate  (intracellular)
   Genes: Cp316_1402
   KEGG R00199

18. Propanoyl-CoA:carbon-dioxide ligase (ADP-forming) (MNXR4384_i), EC 6.4.1.3
   H(+) + (S)-methylmalonyl-CoA(5-) + ADP + phosphate <=> ATP + bicarbonate + propionyl-CoA(4-)  (intracellular)
   Genes: Cp316_0509 or Cp316_0510
   KEGG R01859

19. (S)-3-Hydroxybutanoyl-CoA hydro-lyase (MNXR1863_i), EC 4.2.1.-, 4.2.1.116, 4.2.1.17, 4.2.1.55
   H2O + crotonoyl-CoA(4-) <=> (S)-3-hydroxybutanoyl-CoA(4-)  (intracellular)
   Genes: Cp316_0632
   KEGG R03026

20. (R)-Methylmalonyl-CoA CoA-carbonylmutase (MNXR3604_i), EC 5.4.99.2
   succinyl-CoA(5-) <=> (R)-methylmalonyl-CoA(5-)  (intracellular)
   Genes: Cp316_1111 or Cp316_1112
   KEGG R00833

21. Methylmalonyl-CoA epimerase (MNXR3601_i), EC 5.1.99.1
   (R)-methylmalonyl-CoA(5-) <=> (S)-methylmalonyl-CoA(5-)  (intracellular)
   Genes: Cp316_0884
   KEGG R02765

22. 3-Hydroxypropionyl-CoA hydro-lyase (MNXR4458_i), EC 4.2.1.116, 4.2.1.17
   H2O + acryloyl-CoA(4-) <=> 3-hydroxypropanoyl-CoA(4-)  (intracellular)
   Genes: Cp316_0632
   KEGG R03045

23. ATP:acetate phosphotransferase (MNXR390_i), EC 2.7.2.1, 2.7.2.15
   acetyl phosphate(2-) + ADP <=> acetate + ATP  (intracellular)
   Genes: Cp316_1889
   KEGG R00315

24. Succinate:(acceptor) oxidoreductase (MNXR55430_i), EC 1.3.5.1, 1.3.99.1
   H(+) + succinate(2-) + FAD <=> H(+) + FADH2 + fumarate(2-)  (intracellular)
   Genes: Cp316_0251 or Cp316_0252 or Cp316_0253
   KEGG R00408

Genes: Cp316_0763, Cp316_1122, Cp316_1633, Cp316_0497, Cp316_0584, Cp316_0632, Cp316_1111, Cp316_1112, Cp316_0884, Cp316_0509, Cp316_0510, Cp316_1890, Cp316_1889, Cp316_0480, Cp316_1151, Cp316_2000, Cp316_0627, Cp316_0500, Cp316_0251, Cp316_0252, Cp316_0253, Cp316_1464, Cp316_0469, Cp316_1085, Cp316_0667, Cp316_0668, Cp316_1894, Cp316_0249, Cp316_0261, Cp316_0496, Cp316_1538, Cp316_0625, Cp316_0673, Cp316_1207, Cp316_1402, Cp316_1497